Pathway: 2-Oxocarboxylic acid metabolism - Francisella hispaniensis FSC454
KEGG pathway fhi01210
Organism: Francisella hispaniensis FSC454 (Prokaryotes > Bacteria > other Gammaproteobacteria > Francisella)
Projected from a reference pathway through KEGG orthologs, so not all of it need apply to this organism.
Class: Pathway map

[Valine/isoleucine biosynthesis, pyruvate => valine / 2-oxobutanoate => isoleucine (module M00019, complete in this genome)]
(1) Pyruvate => (S)-2-Acetolactate. (S)-2-Acetolactate + CO2 <=> 2 Pyruvate (R00226, EC 2.2.1.6). Catalysed by acetolactate synthase I/II/III large subunit: FSC454_05950; acetolactate synthase I/III small subunit: FSC454_05945.
(2) (S)-2-Acetolactate <=> 3-Hydroxy-3-methyl-2-oxobutanoic acid (R05071, EC 1.1.1.86). Catalysed by ketol-acid reductoisomerase: FSC454_05940.
(3) 3-Hydroxy-3-methyl-2-oxobutanoic acid => (R)-2,3-Dihydroxy-3-methylbutanoate. (R)-2,3-Dihydroxy-3-methylbutanoate + NADP+ <=> 3-Hydroxy-3-methyl-2-oxobutanoic acid + NADPH + H+ (R04440, EC 1.1.1.86). Catalysed by ketol-acid reductoisomerase: FSC454_05940.
Alternative to steps 2-3: (S)-2-Acetolactate => (R)-2,3-Dihydroxy-3-methylbutanoate. (R)-2,3-Dihydroxy-3-methylbutanoate + NADP+ <=> (S)-2-Acetolactate + NADPH + H+ (R04439, EC 1.1.1.86). Catalysed by ketol-acid reductoisomerase: FSC454_05940.
(4) (R)-2,3-Dihydroxy-3-methylbutanoate => 3-Methyl-2-oxobutanoic acid. (R)-2,3-Dihydroxy-3-methylbutanoate <=> 3-Methyl-2-oxobutanoic acid + H2O (R04441, EC 4.2.1.9). Catalysed by dihydroxy-acid dehydratase: FSC454_05955.
(5) 3-Methyl-2-oxobutanoic acid <=> L-Valine. L-Valine + 2-Oxoglutarate <=> 3-Methyl-2-oxobutanoic acid + L-Glutamate (R01214, EC 2.6.1.42). Catalysed by branched-chain amino acid aminotransferase: FSC454_00195.
(6) New starting compound: 2-Oxobutanoate => (S)-2-Aceto-2-hydroxybutanoate. Pyruvate + 2-Oxobutanoate <=> (S)-2-Aceto-2-hydroxybutanoate + CO2 (R08648, EC 2.2.1.6). Catalysed by acetolactate synthase I/II/III large subunit: FSC454_05950; acetolactate synthase I/III small subunit: FSC454_05945.
(7) (S)-2-Aceto-2-hydroxybutanoate <=> (R)-3-Hydroxy-3-methyl-2-oxopentanoate (R05069, EC 1.1.1.86). Catalysed by ketol-acid reductoisomerase: FSC454_05940.
(8) (R)-3-Hydroxy-3-methyl-2-oxopentanoate => (R)-2,3-Dihydroxy-3-methylpentanoate. (R)-2,3-Dihydroxy-3-methylpentanoate + NADP+ <=> (R)-3-Hydroxy-3-methyl-2-oxopentanoate + NADPH + H+ (R05068, EC 1.1.1.86). Catalysed by ketol-acid reductoisomerase: FSC454_05940.
(9) (R)-2,3-Dihydroxy-3-methylpentanoate => (S)-3-Methyl-2-oxopentanoic acid. (R)-2,3-Dihydroxy-3-methylpentanoate <=> (S)-3-Methyl-2-oxopentanoic acid + H2O (R05070, EC 4.2.1.9). Catalysed by dihydroxy-acid dehydratase: FSC454_05955.
(10) (S)-3-Methyl-2-oxopentanoic acid <=> L-Isoleucine. L-Isoleucine + 2-Oxoglutarate <=> (S)-3-Methyl-2-oxopentanoic acid + L-Glutamate (R02199, EC 2.6.1.42). Catalysed by branched-chain amino acid aminotransferase: FSC454_00195.

[Citrate cycle, first carbon oxidation, oxaloacetate => 2-oxoglutarate (module M00010, complete in this genome)]
(1) Oxaloacetate + Acetyl-CoA => Citrate. Citrate + CoA <=> Acetyl-CoA + H2O + Oxaloacetate (R00351, EC 2.3.3.1). Catalysed by citrate synthase: FSC454_08455.
(2) Citrate => Isocitrate. Citrate <=> cis-Aconitate + H2O (R01325, EC 4.2.1.3). Catalysed by aconitate hydratase: FSC454_08370. Then: Isocitrate <=> cis-Aconitate + H2O (R01900, EC 4.2.1.3). Catalysed by aconitate hydratase: FSC454_08370. Alternatively: Citrate <=> Isocitrate (R01324, EC 4.2.1.3). Catalysed by aconitate hydratase: FSC454_08370.
(3) Isocitrate => 2-Oxoglutarate. Isocitrate + NADP+ <=> Oxalosuccinate + NADPH + H+ (R01899, EC 1.1.1.42). Catalysed by isocitrate dehydrogenase: FSC454_07400. Then: Oxalosuccinate <=> 2-Oxoglutarate + CO2 (R00268, EC 1.1.1.42). Catalysed by isocitrate dehydrogenase: FSC454_07400. Alternatively: Isocitrate + NADP+ <=> 2-Oxoglutarate + CO2 + NADPH + H+ (R00267, EC 1.1.1.42). Catalysed by isocitrate dehydrogenase: FSC454_07400.

[Leucine biosynthesis, 2-oxoisovalerate => 2-oxoisocaproate (module M00432, complete in this genome)]
(1) 3-Methyl-2-oxobutanoic acid + Acetyl-CoA => alpha-Isopropylmalate. alpha-Isopropylmalate + CoA <=> Acetyl-CoA + 3-Methyl-2-oxobutanoic acid + H2O (R01213, EC 2.3.3.13). Catalysed by 2-isopropylmalate synthase: FSC454_00190.
(2) alpha-Isopropylmalate => (2R,3S)-3-Isopropylmalate. alpha-Isopropylmalate <=> 2-Isopropylmaleate + H2O (R03968, EC 4.2.1.33). Catalysed by 3-isopropylmalate/(R)-2-methylmalate dehydratase large subunit: FSC454_00185; 3-isopropylmalate/(R)-2-methylmalate dehydratase small subunit: FSC454_00180. Then: (2R,3S)-3-Isopropylmalate <=> 2-Isopropylmaleate + H2O (R04001, EC 4.2.1.33). Catalysed by 3-isopropylmalate/(R)-2-methylmalate dehydratase large subunit: FSC454_00185; 3-isopropylmalate/(R)-2-methylmalate dehydratase small subunit: FSC454_00180.
(3) (2R,3S)-3-Isopropylmalate => 4-Methyl-2-oxopentanoate. (2R,3S)-3-Isopropylmalate + NAD+ <=> (2S)-2-Isopropyl-3-oxosuccinate + NADH + H+ (R04426, EC 1.1.1.85). Catalysed by 3-isopropylmalate dehydrogenase: FSC454_00175. Then: 4-Methyl-2-oxopentanoate + CO2 <=> (2S)-2-Isopropyl-3-oxosuccinate (R01652). Non-enzymatic.

[Isoleucine biosynthesis, pyruvate => 2-oxobutanoate (module M00535, partly present)]
(1) Pyruvate => (R)-2-Methylmalate. Reaction R07399. No gene is listed for this step.
(2) (R)-2-Methylmalate => 2-Methylmaleate. (R)-2-Methylmalate <=> 2-Methylmaleate + H2O (R03896, EC 4.2.1.35). Catalysed by 3-isopropylmalate/(R)-2-methylmalate dehydratase large subunit: FSC454_00185; 3-isopropylmalate/(R)-2-methylmalate dehydratase small subunit: FSC454_00180.
(3) 2-Methylmaleate => D-erythro-3-Methylmalate. 2-Methylmaleate + H2O <=> D-erythro-3-Methylmalate (R03898, EC 4.2.1.35). Catalysed by 3-isopropylmalate/(R)-2-methylmalate dehydratase large subunit: FSC454_00185; 3-isopropylmalate/(R)-2-methylmalate dehydratase small subunit: FSC454_00180.
(4) D-erythro-3-Methylmalate => 2-Oxobutanoate. 2-Oxobutanoate + CO2 + NADH + H+ <=> D-erythro-3-Methylmalate + NAD+ (R00994, EC 1.1.1.85). Catalysed by 3-isopropylmalate dehydrogenase: FSC454_00175.

[Further reactions]
L-Aspartate => 4-Phospho-L-aspartate. ATP + L-Aspartate <=> ADP + 4-Phospho-L-aspartate (R00480, EC 2.7.2.4). Catalysed by aspartate kinase: FSC454_08980.
4-Phospho-L-aspartate => L-Aspartate 4-semialdehyde. L-Aspartate 4-semialdehyde + Orthophosphate + NADP+ <=> 4-Phospho-L-aspartate + NADPH + H+ (R02291, EC 1.2.1.11). Catalysed by aspartate-semialdehyde dehydrogenase: FSC454_02425.
Links 2-Oxoglutarate + L-Phenylalanine and L-Glutamate + Phenylpyruvate. L-Phenylalanine + 2-Oxoglutarate <=> Phenylpyruvate + L-Glutamate (R00694, EC 2.6.1.1). Catalysed by aspartate aminotransferase: FSC454_04445, FSC454_08955.
Links 2-Oxoglutarate + L-Tyrosine and L-Glutamate + 3-(4-Hydroxyphenyl)pyruvate. L-Tyrosine + 2-Oxoglutarate <=> 3-(4-Hydroxyphenyl)pyruvate + L-Glutamate (R00734, EC 2.6.1.1). Catalysed by aspartate aminotransferase: FSC454_04445, FSC454_08955.
2-Oxoglutarate => Succinyl-CoA. 2-Oxoglutarate + CoA + NAD+ <=> Succinyl-CoA + CO2 + NADH + H+ (R08549, EC 1.2.1.105). Catalysed by 2-oxoglutarate dehydrogenase E1 component: FSC454_08430; dihydrolipoyl dehydrogenase: FSC454_07665; 2-oxoglutarate dehydrogenase E2 component (dihydrolipoamide succinyltransferase): FSC454_08425.
2-Oxoadipate => Glutaryl-CoA. 2-Oxoadipate + CoA + NAD+ <=> Glutaryl-CoA + CO2 + NADH + H+ (R01933, EC 1.2.1.-). Catalysed by dihydrolipoyl dehydrogenase: FSC454_07665; 2-oxoglutarate dehydrogenase E2 component (dihydrolipoamide succinyltransferase): FSC454_08425.
Pyruvate => Acetyl-CoA. Pyruvate + CoA + NAD+ <=> Acetyl-CoA + CO2 + NADH + H+ (R00209, EC 1.2.1.104). Catalysed by pyruvate dehydrogenase E1 component: FSC454_07675; dihydrolipoyl dehydrogenase: FSC454_07665; pyruvate dehydrogenase E2 component (dihydrolipoyllysine-residue acetyltransferase): FSC454_07670.
3-Methyl-2-oxobutanoic acid => 2-Methylpropanoyl-CoA. 3-Methyl-2-oxobutanoic acid + CoA + NAD+ <=> 2-Methylpropanoyl-CoA + CO2 + NADH + H+ (R01210, EC 1.2.1.25). Catalysed by dihydrolipoyl dehydrogenase: FSC454_07665.
2-Oxobutanoate <=> (S)-2-Aminobutanoate. (S)-2-Aminobutanoate + 2-Oxoglutarate <=> 2-Oxobutanoate + L-Glutamate (R10991, EC 2.6.1.42). Catalysed by branched-chain amino acid aminotransferase: FSC454_00195.
(S)-3-Methyl-2-oxopentanoic acid => (S)-2-Methylbutanoyl-CoA. (S)-3-Methyl-2-oxopentanoic acid + CoA + NAD+ <=> (S)-2-Methylbutanoyl-CoA + CO2 + NADH + H+ (R03171, EC 1.2.1.25). Catalysed by dihydrolipoyl dehydrogenase: FSC454_07665.
Oxaloacetate <=> L-Aspartate. L-Aspartate + 2-Oxoglutarate <=> Oxaloacetate + L-Glutamate (R00355, EC 2.6.1.1). Catalysed by aspartate aminotransferase: FSC454_04445, FSC454_08955.
alpha-Isopropylmalate => (2R,3S)-3-Isopropylmalate. (2R,3S)-3-Isopropylmalate <=> alpha-Isopropylmalate (R10170, EC 4.2.1.33). Catalysed by 3-isopropylmalate/(R)-2-methylmalate dehydratase large subunit: FSC454_00185; 3-isopropylmalate/(R)-2-methylmalate dehydratase small subunit: FSC454_00180.
(2R,3S)-3-Isopropylmalate => 4-Methyl-2-oxopentanoate. (2R,3S)-3-Isopropylmalate + NAD+ <=> 4-Methyl-2-oxopentanoate + CO2 + NADH + H+ (R10052, EC 1.1.1.85). Catalysed by 3-isopropylmalate dehydrogenase: FSC454_00175.
4-Methyl-2-oxopentanoate <=> L-Leucine. L-Leucine + 2-Oxoglutarate <=> 4-Methyl-2-oxopentanoate + L-Glutamate (R01090, EC 2.6.1.42). Catalysed by branched-chain amino acid aminotransferase: FSC454_00195.
4-Methyl-2-oxopentanoate => 3-Methylbutanoyl-CoA. 4-Methyl-2-oxopentanoate + CoA + NAD+ <=> 3-Methylbutanoyl-CoA + CO2 + NADH + H+ (R01651, EC 1.2.1.25). Catalysed by dihydrolipoyl dehydrogenase: FSC454_07665.
2-(2'-Methylthio)ethylmalic acid <=> 3-(2'-Methylthio)ethylmalic acid (R08620, EC 4.2.1.170). Catalysed by 3-isopropylmalate/(R)-2-methylmalate dehydratase large subunit: FSC454_00185.
Links 2-Oxo-5-methylthiopentanoic acid and Homomethionine. 2-Oxo-5-methylthiopentanoic acid + L-Amino acid <=> Homomethionine + 2-Oxo acid (R08622, EC 2.6.1.-). Catalysed by branched-chain amino acid aminotransferase: FSC454_00195.
2-(3'-Methylthio)propylmalic acid <=> 3-(3'-Methylthio)propylmalic acid (R08624, EC 4.2.1.170). Catalysed by 3-isopropylmalate/(R)-2-methylmalate dehydratase large subunit: FSC454_00185.
Links 2-Oxo-6-methylthiohexanoic acid and Dihomomethionine. 2-Oxo-6-methylthiohexanoic acid + L-Amino acid <=> Dihomomethionine + 2-Oxo acid (R08626, EC 2.6.1.-). Catalysed by branched-chain amino acid aminotransferase: FSC454_00195.
2-(4'-Methylthio)butylmalic acid <=> 3-(4'-Methylthio)butylmalic acid (R08628, EC 4.2.1.170). Catalysed by 3-isopropylmalate/(R)-2-methylmalate dehydratase large subunit: FSC454_00185.
2-(5'-Methylthio)pentylmalic acid <=> 3-(5'-Methylthio)pentylmalic acid (R08634, EC 4.2.1.170). Catalysed by 3-isopropylmalate/(R)-2-methylmalate dehydratase large subunit: FSC454_00185.
2-(6'-Methylthio)hexylmalic acid <=> 3-(6'-Methylthio)hexylmalic acid (R08641, EC 4.2.1.170). Catalysed by 3-isopropylmalate/(R)-2-methylmalate dehydratase large subunit: FSC454_00185.
2-(7'-Methylthio)heptylmalic acid <=> 3-(7'-Methylthio)heptylmalic acid (R08645, EC 4.2.1.170). Catalysed by 3-isopropylmalate/(R)-2-methylmalate dehydratase large subunit: FSC454_00185.

[Modules complete in this genome]
Valine/isoleucine biosynthesis, pyruvate => valine / 2-oxobutanoate => isoleucine (M00019)
Citrate cycle, first carbon oxidation, oxaloacetate => 2-oxoglutarate (M00010)
Citrate cycle, second carbon oxidation, 2-oxoglutarate => oxaloacetate (M00011)
Leucine biosynthesis, 2-oxoisovalerate => 2-oxoisocaproate (M00432)
Pyruvate oxidation, pyruvate => acetyl-CoA (M00307)
